Thiamine metabolism in an organism or community that the file does not name
Subsystem of tarmodelspmobe2 (hongzhonglu/AlphaGEM), a genome-scale metabolic model of an organism or community that the file does not name. It holds 14 reactions and 12 genes.

- 2 H2O + TDP => H+ + 2 phosphate + thiamine in the extracellular space. thiamin diphosphatase (EC 3.1.3.2), encoded by Q01682 or O60172 or P08091. MetaNetX ID curated (PR #220)
- H2O + TMP => phosphate + thiamine in the extracellular space. thiamin phosphatase (EC 3.1.3.2), encoded by Q01682 or O60172 or P08091.
- 5'-phosphoribosyl-5-aminoimidazole => 4-amino-5-hydroxymethyl-2-methylpyrimidine + glycolaldehyde + H+ + phosphate in the cytosol. 4-amino-5-hydroxymethyl-2-methylpyrimidine synthetase, encoded by P36597. model.S(601,2491) curated (PR #222)
- 4-amino-5-hydroxymethyl-2-methylpyrimidine + ATP => 4-amino-2-methyl-5-phosphomethylpyrimidine + ADP + H+ in the cytosol. hydroxymethylpyrimidine kinase (ATP) (EC 2.7.1.49, 2.7.4.7), encoded by O94266 or O94265 or Q9USL6.
- 4-amino-2-methyl-5-phosphomethylpyrimidine + ATP => 4-amino-2-methyl-5-diphosphomethylpyrimidine + ADP in the cytosol. phosphomethylpyrimidine kinase (EC 2.7.1.49, 2.7.4.7), encoded by O94266 or O94265 or Q9USL6. PMID 10383756.
- 4-amino-2-methyl-5-diphosphomethylpyrimidine + 4-methyl-5-(2-phosphonooxyethyl)thiazole + H+ => diphosphate + TMP in the cytosol. thiamine-phosphate diphosphorylase (EC 2.5.1.3, 2.7.1.50), encoded by P40386.
- H2O + TMP => phosphate + thiamine in the cytosol. thiamin phosphatase, encoded by Q01682 or O60172 or P08091.
- H2O + thiamine => 4-amino-5-hydroxymethyl-2-methylpyrimidine + 5-(2-hydroxyethyl)-4-methylthiazole + H+ in the cytosol. thiaminase, no gene assigned.
- 5-(2-hydroxyethyl)-4-methylthiazole + ATP => 4-methyl-5-(2-phosphonooxyethyl)thiazole + ADP + H+ in the cytosol. hydroxyethylthiazole kinase (EC 2.5.1.3, 2.7.1.50), encoded by P40386.
- ATP + TMP => ADP + TDP in the cytosol. thiamine-phosphate kinase, no gene assigned.
- H+ + L-cysteine + L-glycine + O-acetyl-L-homoserine + ribose-5-phosphate => 4-methyl-5-(2-phosphonooxyethyl)thiazole + acetate + ammonium + CO2 + gamma-aminobutyrate + 3 H2O + pyruvate in the cytosol. thiazole phosphate synthesis (ribose 5-phosphate), no gene assigned.
- D-xylulose 5-phosphate + H+ + L-cysteine + L-glycine + O-acetyl-L-homoserine => 4-methyl-5-(2-phosphonooxyethyl)thiazole + acetate + ammonium + CO2 + gamma-aminobutyrate + 3 H2O + pyruvate in the cytosol. thiazole phosphate synthesis (xylulose 5-phosphate), no gene assigned.
- (sulfur carrier)-H + L-cysteine <=> L-alanine + (sulfur carrier)-SH in the mitochondrion. L-cysteine:sulfur-acceptor sulfurtransferase (EC 2.8.1.7), encoded by O94320 or Q10104 or O74351. added after new annotation (PR #142)
- L-glycine + NAD + Sulfur donor <=> 3 H2O + nicotinamide + ADP-5-ethyl-4-methylthiazole-2-carboxylate in the cytosol. Thiamine thiazole synthase (Thiazole biosynthetic enzyme), encoded by P40998. added after new annotation (PR #142) | MetaNetX ID curated (PR #220)